Chloroalkane and chloroalkene degradation in Enterococcus faecium
Subsystem of 1352.8996 (emmamglass/PATHGENN), a genome-scale metabolic model of Enterococcus faecium. It holds 9 reactions and 10 genes.
The model file names no subsystems; reactions are grouped by the subsystem or pathway that their identifiers have in BiGG, VMH, KEGG or MetaCyc, so a group may be only a fragment of its pathway.
Gene identifiers with a prefix, such as pdu:PDUR_13315, appear to be sequence matches in KEGG and can belong to other species.

1. Reduced Ferredoxin:Acetylene Oxidoreductase (Atp-Hydrolysing) (rxn06926_c), EC 1.18.6.1
   Ethyne + H2O + ATP + H+ + Reducedferredoxin ⇌ Ethylene + ADP + Phosphate + Oxidizedferredoxin  (cytosol)
   Genes: pdu:PDUR_13315 or tid:Thein_1049

2. cis-1,3-Dichloropropene chlorohydrolase (rxn03669_c), EC 3.8.1.5
   cis-1,3-Dichloropropene + H2O ⇌ H+ + Cl- + cis-3-Chloro-2-propene-1-ol  (cytosol)
   Genes: dia:Dtpsy_1592

3. 1,2-Dichloroethane halidohydrolase (rxn03596_c), EC 3.8.1.5
   Dutch liquid + H2O ⇌ 2-Chloroethanol + H+ + Cl-  (cytosol)
   Genes: dia:Dtpsy_1592

4. trans-1,3-Dichloropropene chlorohydrolase (rxn03668_c), EC 3.8.1.5
   trans-1,3-Dichloropropene + H2O ⇌ trans-3-Chloro-2-propene-1-ol + H+ + Cl-  (cytosol)
   Genes: dia:Dtpsy_1592

5. rxn03792 (rxn03792_c), EC 1.97.1.8
   TCE + H+ ⇌ cis-1,2-Dichloroethene + Cl-  (cytosol)
   Genes: sult:FA592_00015

6. rxn03791 (rxn03791_c), EC 1.97.1.8
   H+ + TCE ⇌ trans-1,2-Dichloroethene + Cl-  (cytosol)
   Genes: sult:FA592_00015

7. rxn03790 (rxn03790_c), EC 1.97.1.8
   PCE + H+ ⇌ TCE + Cl-  (cytosol)
   Genes: sult:FA592_00015

8. cis-3-Chloro-2-propene-1-ol:NAD+ oxidoreductase (rxn14089_c), EC 1.1.1.1
   cis-3-Chloro-2-propene-1-ol + NAD ⇌ cis-3-Chloroallyl aldehyde + NADH + H+  (cytosol)
   Genes: efc:EFAU004_00239 or bal:BACI_c34570 or efc:EFAU004_00331 or lros:LROSL1_0248 or reh:H16_B1699

9. Formaldehyde dehydrogenase (rxn33272_c), EC 1.2.1.46
   Formaldehyde + H2O + NAD ⇌ NADH + Formate + 2 H+  (cytosol)
   Genes: malk:MalAC0309_0109